starting_model (opencobra/cobratoolbox): Pentose and Glucuronate Interconversions
Organism: Homo sapiens
12 reactions and 6 genes.

1. Arabinose reductase (ARABR), EC 1.1.1.2, 1.1.1.21
   H+ + NADPH + L-arabinose => NADP+ + L-arabinitol  (cytosol)
   Genes: (AKR1A1) or (AKR7A2) or (AKR1A1) or (AKR1B1)

2. L-arabinitol 4-dehydrogenase (ABTD), EC 1.1.1.12
   NAD+ + L-arabinitol <=> H+ + NADH + L-xylulose  (cytosol)

3. Dehydro-L-gulonate decarboxylase (DGULND), EC 4.1.1.34
   H+ + 3-Dehydro-L-gulonate <=> CO2 + L-xylulose  (cytosol)

4. Xylulose reductase (XYLUR), EC 1.1.1.10
   H+ + NADPH + L-xylulose <=> NADP+ + xylitol  (cytosol)
   Genes: DCXR

5. XYLTD_Dr
   NAD+ + xylitol <=> H+ + NADH + D-xylulose  (cytosol)

6. Xylulokinase (XYLK), EC 2.7.1.17
   ATP(4-) + D-xylulose => H+ + ADP + D-xylulose 5-phosphate(2-)  (cytosol)
   Genes: XYLB

7. L-gulonate 3-dehydrogenase (GULN3D), EC 1.1.1.45
   NAD+ + L-gulonate <=> H+ + NADH + 3-Dehydro-L-gulonate  (cytosol)

8. Gulonate dehydrogenase, endoplasmic reticulum (GULNDer), EC 1.1.1.19, 1.1.1.2
   H+ + NADPH + D-Glucuronate <=> NADP+ + L-gulonate  (endoplasmic reticulum)

9. RBK_D
   ATP(4-) + D-ribulose => H+ + ADP + D-ribulose 5-phosphate(2-)  (cytosol)
   Genes: RBKS

10. UDPglucuronate uridine-monophosphohydrolase (UDPG1P)
   H2O + UDP-D-glucuronate => 2 H+ + UMP + D-Glucuronate 1-phosphate  (cytosol)

11. Glucuronate 1-phosphate phosphatase (GUR1PP)
   H2O + D-Glucuronate 1-phosphate => phosphate + D-Glucuronate  (cytosol)

12. UDP-glucuronate glucuronohydrolase (UDPGNP), EC 2.4.1.17, 3.2.1
   H2O + UDP-D-glucuronate => H+ + UDP + D-Glucuronate  (cytosol)